M_xanthus_model_V5_3 (BondonMickael/M_xanthus-E_coli-Predation): Streptomycin biosynthesis
Organism: an organism or community that the file does not name
7 reactions and 8 genes.
The model file names no subsystems; reactions are grouped by the subsystem or pathway that their identifiers have in BiGG, VMH, KEGG or MetaCyc, so a group may be only a fragment of its pathway.

1. dTTP:alpha-D-glucose-1-phosphate thymidylyltransferase (rxn01675_c), EC 2.7.7.24
   TTP + Glucose-1-phosphate <-> dTDPglucose + PPi  (cytosol)
   Genes: MXAN_4611

2. dTDPglucose 4,6-hydro-lyase (rxn01997_c), EC 4.2.1.46
   dTDPglucose -> dTDP-4-oxo-6-deoxy-D-glucose + H2O  (cytosol)
   Genes: MXAN_4613

3. dTDP-4-dehydro-6-deoxy-D-glucose 3,5-epimerase (rxn02000_c), EC 5.1.3.13
   dTDP-4-oxo-6-deoxy-D-glucose <-> dTDP-4-oxo-L-rhamnose  (cytosol)
   Genes: MXAN_4610

4. dTDP-6-deoxy-L-mannose:NADP+ 4-oxidoreductase (rxn02003_c), EC 1.1.1.133
   dTDP-rhamnose + NADP <-> dTDP-4-oxo-L-rhamnose + H+ + NADPH  (cytosol)
   Genes: MXAN_4612

5. ATP:D-glucose 6-phosphotransferase (rxn00216_c), EC 2.7.1.2, 2.7.1.1
   ATP + D-Glucose -> ADP + D-glucose-6-phosphate + H+  (cytosol)
   Genes: MXAN_6497 and MXAN_1039

6. 1D-myo-inositol-3-phosphate lyase (isomerizing) (rxn05072_c), EC 5.5.1.4
   D-glucose-6-phosphate <-> Inositol 3-phosphate  (cytosol)
   Genes: MXAN_0452

7. 1D-myo-Inositol 3-phosphate phosphohydrolase [c] (rxn00883_c), EC 3.1.3.25
   H2O + Inositol 3-phosphate -> L-Inositol + Phosphate  (cytosol)
   Genes: MXAN_1914